One subsystem of AGORA 1.03 Parabacteroides sp. D13, a genome-scale metabolic model of Parabacteroides sp. D13: 23 reactions and 19 genes.

1. 1,4-beta-D-Glucan glucohydrolase, EC 3.2.1.21, 3.2.1.74
   cellobiose + H2O → 2 D-glucose  (cytosol)
   Genes: (563193.3.peg.1279 and 563193.3.peg.1280) or 563193.3.peg.2767 or 563193.3.peg.77

2. beta-glucosidase (methyl-alpha-D-glucoside)
   H2O + alpha-Methyl-D-glucoside ⇌ D-glucose + methanol  (cytosol)
   Genes: (563193.3.peg.1279 and 563193.3.peg.1280) or 563193.3.peg.2767 or 563193.3.peg.77

3. beta-glucosidase
   H2O + beta-Methylglucoside ⇌ D-glucose + methanol  (cytosol)
   Genes: (563193.3.peg.1279 and 563193.3.peg.1280) or 563193.3.peg.2767 or 563193.3.peg.77

4. 1,4-beta-D-Glucan glucohydrolase, reversible
   cellobiose + H2O ⇌ 2 beta D-glucose  (cytosol)
   Genes: (563193.3.peg.115 and 563193.3.peg.116) or (563193.3.peg.1279 and 563193.3.peg.1280) or 563193.3.peg.2003 or 563193.3.peg.2767 or 563193.3.peg.77

5. Maltodextrin glucosidase (dextrin)
   Dextrin + 5 H2O → 6 D-glucose  (cytosol)
   Genes: 563193.3.peg.1577

6. beta-fructofuranosidase, EC 3.2.1.26
   H2O + Sucrose 6-phosphate → D-Fructose + D-Glucose 6-phosphate  (cytosol)
   Genes: 563193.3.peg.190

7. alpha,alpha-trehalose-phosphate synthase (UDP-forming), EC 2.4.1.15
   D-Glucose 6-phosphate + UDPglucose → H+ + alpha,alpha-Trehalose 6-phosphate + UDP  (cytosol)
   Genes: 563193.3.peg.714

8. trehalose-phosphatase, EC 3.1.3.12
   H2O + alpha,alpha-Trehalose 6-phosphate → phosphate + Trehalose  (cytosol)
   Genes: 563193.3.peg.714

9. Alpha, Alpha-Trehalase, EC 3.2.1.28
   H2O + Trehalose → 2 D-glucose  (cytosol)
   Genes: 563193.3.peg.1030

10. Glycogen phosphorylase
   Glycogen + H+ + phosphate ⇌ D-Glucose 1-phosphate + glycogen(n-1)  (cytosol)
   Genes: 563193.3.peg.3169 or 563193.3.peg.343

11. Glucose-1-phosphate cytidylyltransferase (EC 2.7.7.33)
   CTP + D-Glucose 1-phosphate + H+ ⇌ CDPglucose + Diphosphate  (cytosol)
   Genes: 563193.3.peg.2213

12. Isomaltose 6-alpha-D-glucanohydrolase
   H2O + Isomaltose, Brachiose → 2 D-glucose  (cytosol)
   Genes: 563193.3.peg.1577

13. Amylomaltase (maltotriose), EC 2.4.1.25
   Maltose + maltotriose → D-glucose + Maltotetraose  (cytosol)
   Genes: 563193.3.peg.3993

14. Amylomaltase (maltotetraose), EC 2.4.1.25
   Maltose + Maltotetraose → D-glucose + maltopentaose  (cytosol)
   Genes: 563193.3.peg.3993

15. Amylomaltase (maltopentaose), EC 2.4.1.25
   Maltose + maltopentaose → D-glucose + Maltohexaose  (cytosol)
   Genes: 563193.3.peg.3993

16. Amylomaltase (maltohexaose), EC 2.4.1.25
   Maltose + Maltohexaose → D-glucose + maltoheptaose  (cytosol)
   Genes: 563193.3.peg.3993

17. Maltodextrin glucosidase (maltoheptaose), EC 3.2.1.20
   H2O + maltoheptaose → D-glucose + Maltohexaose  (cytosol)
   Genes: 563193.3.peg.1577

18. Maltodextrin glucosidase (maltohexaose), EC 3.2.1.20
   H2O + Maltohexaose → D-glucose + maltopentaose  (cytosol)
   Genes: 563193.3.peg.1577

19. Maltodextrin glucosidase (maltopentaose), EC 3.2.1.20, 3.2.1.74
   H2O + maltopentaose → D-glucose + Maltotetraose  (cytosol)
   Genes: 563193.3.peg.1577

20. Maltodextrin glucosidase (maltotetraose)
   H2O + Maltotetraose → D-glucose + maltotriose  (cytosol)
   Genes: 563193.3.peg.1577

21. Maltodextrin Glucosidase (Maltotriose), EC 3.2.1.20
   H2O + maltotriose → D-glucose + Maltose  (cytosol)
   Genes: 563193.3.peg.1577

22. Alpha-Glucosidase, EC 3.2.1.20
   H2O + Maltose → 2 D-glucose  (cytosol)
   Genes: 563193.3.peg.13 or 563193.3.peg.1577 or 563193.3.peg.2637 or 563193.3.peg.389

23. maltose O-acetyltransferase, EC 2.3.1.79
   Acetyl-CoA + Maltose ⇌ Acetyl-maltose + CoA  (cytosol)
   Genes: 563193.3.peg.2194

Subsystem: Starch and sucrose metabolism